Phenylalanine metabolism in Yarrowia lipolytica CLIB122
Subsystem of blankName (SysBioChalmers/Yarrowia_Multifactor), a genome-scale metabolic model of Yarrowia lipolytica CLIB122. It holds 3 reactions and 3 genes.

reaction | equation | compartment | EC | gene rule | PMID
phenylpyruvate decarboxylase | H+_p+1 + keto-phenylpyruvate + 2.31181 prot_Q6C9L5 → CO2 + phenylacetaldehyde | cytoplasm | - | YALI0D10131g | -
phenylpyruvate decarboxylase | H+_p+1 + keto-phenylpyruvate + 0.751488 prot_Q6CDI5 → CO2 + phenylacetaldehyde | cytoplasm | - | YALI0C00253g | -
phenylpyruvate decarboxylase | H+_p+1 + keto-phenylpyruvate + 0.568794 prot_Q6CA04 → CO2 + phenylacetaldehyde | cytoplasm | - | YALI0D06930g | -